Nitrogen metabolism in an organism or community that the file does not name
Subsystem of BR_RA_Cellulose (itsamit/BovineGut), a genome-scale metabolic model of an organism or community that the file does not name. It holds 3 reactions and 2 genes.
The model file names no subsystems; reactions are grouped by the subsystem or pathway that their identifiers have in BiGG, VMH, KEGG or MetaCyc, so a group may be only a fragment of its pathway.

reaction | equation | compartment | EC | gene rule | PMID
rxn06874_c0br: reduced ferredoxin:dinitrogen oxidoreductase (ATP-hydrolysing) | 16 H2O + 16 ATP + N2 + 8 Reducedferredoxin <=> 16 ADP + 16 Phosphate + 2 NH3 + 6 H+ + 8 Oxidizedferredoxin | c0br | 1.18.6.1 | - | -
rxn00109_c0ra: ammonia NAD plus oxidoreductase | H2O + NAD + NH3 <=> Hydroxylamine + NADH + 2 H+ | c0ra | 1.7.1.10, 1.7.99.1 | fig|6666666.1104744.peg.545 | -
rxn06874_c0ra: reduced ferredoxin:dinitrogen oxidoreductase (ATP-hydrolysing) | N2 + 16 H2O + 16 ATP + 8 Reducedferredoxin <=> 16 ADP + 16 Phosphate + 2 NH3 + 6 H+ + 8 Oxidizedferredoxin | c0ra | 1.18.6.1 | fig|6666666.1104744.peg.2625 | -